# Cardiolipin Biosynthesis CL(10:0/12:0/a-13:0/i-15:0) (SMP0598527)

Organism: Rattus norvegicus
Category: Metabolite Pathway / Metabolic
Propagated by homology from SMP0176693

## Summary
Cardiolipin (CL) is an important component of the inner mitochondrial membrane where it constitutes about 20% of the total lipid composition. It is essential for the optimal function of numerous enzymes that are involved in mitochondrial energy metabolism (Wikipedia). Cardiolipin biosynthesis occurs mainly in the mitochondria, but there also exists an alternative synthesis route for CDP-diacylglycerol that takes place in the endoplasmic reticulum. This second route may supplement this pathway. All membrane-localized enzymes are coloured dark green in the image. First, dihydroxyacetone phosphate (or glycerone phosphate) from glycolysis is used by the cytosolic enzyme glycerol-3-phosphate dehydrogenase [NAD(+)] to synthesize sn-glycerol 3-phosphate. Second, the mitochondrial outer membrane enzyme glycerol-3-phosphate acyltransferase esterifies an acyl-group to the sn-1 position of sn-glycerol 3-phosphate to form 1-acyl-sn-glycerol 3-phosphate (lysophosphatidic acid or LPA). Third, the enzyme 1-acyl-sn-glycerol-3-phosphate acyltransferase converts LPA into phosphatidic acid (PA or 1,2-diacyl-sn-glycerol 3-phosphate) by esterifying an acyl-group to the sn-2 position of the glycerol backbone. PA is then transferred to the inner mitochondrial membrane to continue cardiolipin synthesis. Fourth, magnesium-dependent phosphatidate cytidylyltransferase catalyzes the conversion of PA into CDP-diacylglycerol. Fifth, CDP-diacylglycerol--glycerol-3-phosphate 3-phosphatidyltransferase synthesizes phosphatidylglycerophosphate (PGP). Sixth, phosphatidylglycerophosphatase and protein-tyrosine phosphatase dephosphorylates PGP to form phosphatidylglycerol (PG). Last, cardiolipin synthase catalyzes the synthesis of cardiolipin by transferring a phosphatidyl group from a second CDP-diacylglycerol to PG. It requires a divalent metal cation cofactor.

## References
PMID 15057822, PMID 22673903, PMID 15489334, PMID 15632090